One subsystem of Achromobacter xylosoxidans GCA_001275865.1 (cristalzucsd/Achromobacter_xylosoxidans), a genome-scale metabolic model of Achromobacter xylosoxidans: 17 reactions and 20 genes.
The model file names no subsystems; reactions are grouped by the subsystem or pathway that their identifiers have in BiGG, VMH, KEGG or MetaCyc, so a group may be only a fragment of its pathway.

reaction | equation | compartment | EC | gene rule | PMID
Homoserine O-succinyltransferase | L-Homoserine + Succinyl-CoA => O-Succinyl-L-homoserine + CoA | cytoplasm | 2.3.1.46 | - | -
O-succinylhomoserine lyase (L-cysteine) | L-Cysteine + O-Succinyl-L-homoserine => H+ + L-Cystathionine + Succinate | cytoplasm | 2.5.1.48 | G_KOQ47669__46__1 | -
Cystathionine b-lyase | L-Cystathionine + H2O => Ammonium + Pyruvate + L-Homocysteine | cytoplasm | 4.4.1.8 | G_KOQ43712__46__1 or G_KOQ50831__46__1 or G_KOQ51695__46__1 or G_KOQ49671__46__1 | -
Methionine synthase | 5-Methyltetrahydrofolate + L-Homocysteine => H+ + L-Methionine + 5,6,7,8-Tetrahydrofolate | cytoplasm | 2.1.1.13 | G_KOQ51650__46__1 or G_KOQ38792__46__1 or G_KOQ50139__46__1 or G_KOQ43431__46__1 | -
Methionine adenosyltransferase | L-Methionine + ATP + H2O => Phosphate + S-Adenosyl-L-methionine + Diphosphate | cytoplasm | 2.5.1.6 | G_KOQ47644__46__1 | -
Methionine oxidation 2 (spontaneous) | L-Methionine + Hydrogen peroxide => H2O + L-methionine-R-sulfoxide | cytoplasm | - | G_KOQ42655__46__1 or G_KOQ51647__46__1 | -
L-methionine-R-sulfoxide reductase | Reduced thioredoxin + L-methionine-R-sulfoxide => L-Methionine + Oxidized thioredoxin + H2O | cytoplasm | 1.8.4.14 | G_KOQ42852__46__1 or G_KOQ50421__46__1 or G_KOQ40834__46__1 or (G_KOQ42852__46__1 and G_KOQ50421__46__1) or G_KOQ42648__46__1 or G_KOQ50815__46__1 | -
L-amino acid N-acyltransferase | Acetyl-CoA + L-Methionine <=> H+ + N-Acetylmethionine + CoA | cytoplasm | - | G_KOQ41163__46__1 | -
Methionine oxidation (spontaneous) | L-Methionine + Hydrogen peroxide => H2O + L-Methionine Sulfoxide | cytoplasm | - | G_KOQ43265__46__1 | -
L-methionine-S-oxide reductase | Reduced thioredoxin + L-Methionine Sulfoxide => L-Methionine + Oxidized thioredoxin + H2O | cytoplasm | 1.8.4.14, 1.8.4.13 | G_KOQ42852__46__1 or G_KOQ50421__46__1 or G_KOQ40834__46__1 or (G_KOQ42852__46__1 and G_KOQ50421__46__1) or G_KOQ42648__46__1 or G_KOQ50815__46__1 | -
S-adenosylhomocysteine nucleosidase | S-Adenosyl-L-homocysteine + H2O => S-Ribosyl-L-homocysteine + Adenine | cytoplasm | 3.2.2.9 | - | -
S-ribosylhomocysteine cleavage enzyme | S-Ribosyl-L-homocysteine => 4,5-dihydroxy-2,3-pentanedione + L-Homocysteine | cytoplasm | 4.4.1.21 | - | -
Autoinducer-2 kinase | 4,5-dihydroxy-2,3-pentanedione + ATP => H+ + ADP + (4S)-4-hydroxy-5-phosphonooxypentane-2,3-dione | cytoplasm | - | G_KOQ49498__46__1 | -
Phospho-AI-2 isomerase | (4S)-4-hydroxy-5-phosphonooxypentane-2,3-dione => 3-hydroxy-5-phosphonooxypentane-2,4-dione | cytoplasm | - | - | -
3-hydroxy-2,4-pentadione 5-phosphate thiolase | 3-hydroxy-5-phosphonooxypentane-2,4-dione + CoA => Dihydroxyacetone phosphate + Acetyl-CoA | cytoplasm | - | - | -
4,5-dihydroxy-2,3-pentanedione cyclization (spontaneous) | 4,5-dihydroxy-2,3-pentanedione => (2R,4S)-2-methyl-2,4-dihydroxydihydrofuran-3-one | cytoplasm | - | none (spontaneous) | -
(2R,4S)-2-methyl-2,3,3,4-tetrahydroxytetrahydrofuran synthesis (spontaneous) | (2R,4S)-2-methyl-2,4-dihydroxydihydrofuran-3-one + H2O => (2R,4S)-2-methyl-2,3,3,4-tetrahydroxytetrahydrofuran | cytoplasm | - | none (spontaneous) | -

Subsystem: Methionine Metabolism